Cardiolipin Biosynthesis CL(18:1(9Z)/18:1(9Z)/18:2(9Z,12Z)/18:3(9Z,12Z,15Z)) (SMP0099349, PW100372)

Organism: Drosophila melanogaster
Category: Metabolic

Description
Cardiolipin (CL) is an important component of the inner mitochondrial membrane where it constitutes about 20% of the total lipid composition. It is essential for the optimal function of numerous enzymes that are involved in mitochondrial energy metabolism (Wikipedia). Cardiolipin biosynthesis occurs mainly in the mitochondria, but there also exists an alternative synthesis route for CDP-diacylglycerol that takes place in the endoplasmic reticulum. This second route may supplement this pathway. All membrane-localized enzymes are coloured dark green in the image. First, dihydroxyacetone phosphate (or glycerone phosphate) from glycolysis is used by the cytosolic enzyme glycerol-3-phosphate dehydrogenase [NAD(+)] to synthesize sn-glycerol 3-phosphate. Second, the mitochondrial outer membrane enzyme glycerol-3-phosphate acyltransferase esterifies an acyl-group to the sn-1 position of sn-glycerol 3-phosphate to form 1-acyl-sn-glycerol 3-phosphate (lysophosphatidic acid or LPA). Third, the enzyme 1-acyl-sn-glycerol-3-phosphate acyltransferase converts LPA into phosphatidic acid (PA or 1,2-diacyl-sn-glycerol 3-phosphate) by esterifying an acyl-group to the sn-2 position of the glycerol backbone. PA is then transferred to the inner mitochondrial membrane to continue cardiolipin synthesis. Fourth, magnesium-dependent phosphatidate cytidylyltransferase catalyzes the conversion of PA into CDP-diacylglycerol. Fifth, CDP-diacylglycerol--glycerol-3-phosphate 3-phosphatidyltransferase synthesizes phosphatidylglycerophosphate (PGP). Sixth, phosphatidylglycerophosphatase and protein-tyrosine phosphatase dephosphorylates PGP to form phosphatidylglycerol (PG). Last, cardiolipin synthase catalyzes the synthesis of cardiolipin by transferring a phosphatidyl group from a second CDP-diacylglycerol to PG. It requires a divalent metal cation cofactor.

Reactions
1. NADH + Dihydroxyacetone phosphate + Hydrogen Ion => NAD + Glycerol 3-phosphate; catalysed by Glycerol-3-phosphate dehydrogenase [NAD(+)], cytoplasmic (Gpdh)
2. Oleoyl-CoA + Glycerol 3-phosphate => Coenzyme A + LPA(18:1(9Z)/0:0); catalysed by BcDNA.GH07066 (mino)
3. LPA(18:1(9Z)/0:0) + Oleoyl-CoA => Coenzyme A + PA(18:1(9Z)/18:1(9Z)); catalysed by 1-acyl-sn-glycerol-3-phosphate acyltransferase (Agpat1)
4. Transport: PA(18:1(9Z)/18:1(9Z)) [Mitochondrial Outer Membrane] => PA(18:1(9Z)/18:1(9Z)) [Mitochondrial Inner Membrane]
5. Cytidine triphosphate + PA(18:1(9Z)/18:1(9Z)) => CDP-DG(18:1(9Z)/18:1(9Z)) + Pyrophosphate; catalysed by Phosphatidate cytidylyltransferase (CdsA-RA); EC 2.7.7.41
6. CDP-DG(18:1(9Z)/18:1(9Z)) + Glycerol 3-phosphate => Cytidine monophosphate + PGP(18:1(9Z)/18:1(9Z)); catalysed by CDP-diacylglycerol--glycerol-3-phosphate 3-phosphatidyltransferase (PL D); EC 2.7.8.5
7. Water + PGP(18:1(9Z)/18:1(9Z)) => PG(18:1(9Z)/18:1(9Z)) + Phosphate; catalysed by Phosphatidylglycerophosphatase and protein-tyrosine phosphatase 1 (PTPMT1)
8. PG(18:1(9Z)/18:1(9Z)) + CDP-DG(18:2(9Z,12Z)/18:3(9Z,12Z,15Z)) => Cytidine monophosphate + CL(18:1(9Z)/18:1(9Z)/18:2(9Z,12Z)/18:3(9Z,12Z,15Z)); catalysed by Probable cardiolipin synthase (CMP-forming) (CLS)

Linked pathways
Glycolysis via Dihydroxyacetone phosphate

Proteins
Phosphatidate cytidylyltransferase (CdsA-RA, B6IDT4); BcDNA.GH07066 (mino, Q9Y137); 1-acyl-sn-glycerol-3-phosphate acyltransferase (Agpat1, Q9VYJ4); Glycerol-3-phosphate dehydrogenase [NAD(+)], cytoplasmic (Gpdh, Q9VML0); CDP-diacylglycerol--glycerol-3-phosphate 3-phosphatidyltransferase (PL D, Q9VE36); Phosphatidylglycerophosphatase and protein-tyrosine phosphatase 1 (PTPMT1, Q9VCI6); Probable cardiolipin synthase (CMP-forming) (CLS, Q9VBN4)

Metabolites
CDP-DG(18:1(9Z)/18:1(9Z)); CDP-DG(18:2(9Z,12Z)/18:3(9Z,12Z,15Z)); CL(18:1(9Z)/18:1(9Z)/18:2(9Z,12Z)/18:3(9Z,12Z,15Z)); Coenzyme A; Cytidine monophosphate; Cytidine triphosphate; Dihydroxyacetone phosphate; Glycerol 3-phosphate; Hydrogen Ion; LPA(18:1(9Z)/0:0); NAD; NADH; Oleoyl-CoA; PA(18:1(9Z)/18:1(9Z)); PG(18:1(9Z)/18:1(9Z)); PGP(18:1(9Z)/18:1(9Z)); Phosphate; Pyrophosphate; Water